Pathway: Sulfur cycle - Curtobacterium sp. TXMA1
KEGG pathway curt01320
Organism: Curtobacterium sp. TXMA1 (Prokaryotes > Bacteria > Actinomycetota > Curtobacterium)
Projected from a reference pathway through KEGG orthologs, so not all of it need apply to this organism.
Only part of this genome's gene assignments is listed here.
Class: Pathway map

Sulfur is one of the six most common chemical elements CHNOPS that constitute living organisms. This map shows a biogeochemical cycle of sulfur compounds and how different microorganisms are responsible for chemical transformations under different environments including atmospheric, hydrospheric and lithospheric environments. Details of chemical reactions and responsible enzymes are shown in map00920 for Sulfur metabolism. Here chemical transformations are represented by KEGG modules, including sulfur reduction from elemental sulfur to hydrogen sulfide by sulfur-reducing bacteria and archaea, sulfide oxidation from hydrogen sulfide to elemental sulfur by sulfur-oxidizing phototrophs, sulfur oxidataion from thiosulfate to sulfate by sulfur-oxidizing chemotrophs, dissimilatory sulfate reduction by sulfate-reducing bacteria and archaea, and assimilatory sulfate reduction by both prokaryotes and eukaryotes excluding animals.

Reactions
- Hydrogen sulfide => L-Cysteine. O-Acetyl-L-serine + Hydrogen sulfide <=> L-Cysteine + Acetate (R00897, EC 2.5.1.47). Catalysed by cysteine synthase: cysK (LCG91_11585).

Modules complete in this genome
- Cysteine biosynthesis, serine => cysteine (M00021)
